blankName (bioengtaltech/eciYali5-GEM): Valine, leucine and isoleucine biosynthesis
Organism: Yarrowia lipolytica CLIB122
31 reactions and 13 genes.

- L-valine + 2-oxoglutarate + 0.0095703 prot_Q6CAN4 -> L-glutamate + 3-methyl-2-oxobutanoate in the cytoplasm. valine transaminase, encoded by YALI0D01265g. Closed in the default model.
- H2O + 3-methyl-2-oxobutanoate + acetyl-CoA + 1.28896 prot_Q6CFF6 -> H+_p+1 + 2-isopropylmalate + CoA in the cytoplasm. 2-isopropylmalate synthase, encoded by YALI0B07447g.
- H+_p+1 + (2S)-2-isopropyl-3-oxosuccinate + 39.9625 prot_Q6CAN4 -> 4-methyl-2-oxopentanoate + CO2 in the cytoplasm. 2-oxo-4-methyl-3-carboxypentanoate decarboxylation, encoded by YALI0D01265g. Closed in the default model.
- 2-isopropylmalate + 3.12666 prot_Q6CG29 -> H2O + 2-isopropylmaleic acid in the cytoplasm. 2-isopropylmalate hydratase (reversible), encoded by YALI0B01364g.
- H2O + 2-isopropylmaleic acid + 0.313507 prot_Q6CG29 -> 2-isopropylmalate in the cytoplasm. 2-isopropylmalate hydratase, encoded by YALI0B01364g.
- H2O + 2-isopropylmaleic acid + 0.313507 prot_Q6CG29 -> (2R,3S)-3-isopropylmalate in the cytoplasm. 3-isopropylmalate dehydratase (reversible), encoded by YALI0B01364g.
- (2R,3S)-3-isopropylmalate + 1.43323 prot_Q6CG29 -> H2O + 2-isopropylmaleic acid in the cytoplasm. 3-isopropylmalate dehydratase, encoded by YALI0B01364g.
- (2R,3S)-3-isopropylmalate + NAD + 0.301104 prot_P18120 -> H+_p+1 + NADH + (2S)-2-isopropyl-3-oxosuccinate in the cytoplasm. 3-isopropylmalate dehydrogenase, encoded by YALI0C00407g.
- L-valine + tRNA(Val) + ATP + 0.655356 prot_Q6C109 -> Val-tRNA(Val)_C20H30N6O11PR(C5H8O6PR)n + diphosphate + AMP in the cytoplasm. valyl-tRNA synthetase, encoded by YALI0F20218g.
- (R)-2,3-dihydroxy-3-methylbutanoate [mitochondrion] + 1.47833 prot_Q6CAY2 [cytoplasm] -> H2O [mitochondrion] + 3-methyl-2-oxobutanoate [mitochondrion]. dihydroxy-acid dehydratase (2,3-dihydroxy-3-methylbutanoate), encoded by YALI0C23408g.
- L-glutamate [mitochondrion] + 3-methyl-2-oxobutanoate [mitochondrion] + 0.0110036 prot_Q6CAN4 [cytoplasm] -> L-valine [mitochondrion] + 2-oxoglutarate [mitochondrion]. valine transaminase, mitochondiral (reversible), encoded by YALI0D01265g.
- L-valine [mitochondrion] + 2-oxoglutarate [mitochondrion] + 0.0095703 prot_Q6CAN4 [cytoplasm] -> L-glutamate [mitochondrion] + 3-methyl-2-oxobutanoate [mitochondrion]. valine transaminase, mitochondiral, encoded by YALI0D01265g.
- L-glutamate [mitochondrion] + (S)-3-methyl-2-oxopentanoate [mitochondrion] + 0.0110036 prot_Q6CAN4 [cytoplasm] -> 2-oxoglutarate [mitochondrion] + L-isoleucine [mitochondrion]. isoleucine transaminase (reversible), encoded by YALI0D01265g.
- 2-oxoglutarate [mitochondrion] + L-isoleucine [mitochondrion] + 0.0110036 prot_Q6CAN4 [cytoplasm] -> L-glutamate [mitochondrion] + (S)-3-methyl-2-oxopentanoate [mitochondrion]. isoleucine transaminase, encoded by YALI0D01265g.
- L-glutamate [mitochondrion] + 4-methyl-2-oxopentanoate [mitochondrion] + 0.0110036 prot_Q6CAN4 [cytoplasm] -> 2-oxoglutarate [mitochondrion] + L-leucine [mitochondrion]. leucine transaminase (reversible), encoded by YALI0D01265g.
- 2-oxoglutarate [mitochondrion] + L-leucine [mitochondrion] + 0.0131725 prot_Q6CAN4 [cytoplasm] -> L-glutamate [mitochondrion] + 4-methyl-2-oxopentanoate [mitochondrion]. leucine transaminase, encoded by YALI0D01265g.
- ATP [mitochondrion] + L-leucine [mitochondrion] + tRNA(Leu), mitchondrial [mitochondrion] + 0.676741 prot_Q6C363 [cytoplasm] -> diphosphate [mitochondrion] + AMP [mitochondrion] + Leu-tRNA(Leu)_C21H32N6O11PR(C5H8O6PR)n [mitochondrion]. leucyl-tRNA synthetase, encoded by YALI0F02299g.
- ATP [mitochondrion] + L-isoleucine [mitochondrion] + tRNA(Ile), mitchondrial [mitochondrion] + 0.375238 prot_Q6CCB9 [cytoplasm] -> diphosphate [mitochondrion] + AMP [mitochondrion] + Ile-tRNA(Ile)_C21H32N6O11PR(C5H8O6PR)n [mitochondrion]. isoleucyl-tRNA synthetase, encoded by YALI0C10780g.
- H2O [mitochondrion] + 3-methyl-2-oxobutanoate [mitochondrion] + acetyl-CoA [mitochondrion] + 1.28896 prot_Q6CFF6 [cytoplasm] -> H+_p+1 [mitochondrion] + 2-isopropylmalate [mitochondrion] + CoA [mitochondrion]. 2-isopropylmalate synthase, encoded by YALI0B07447g.
- pyruvate [mitochondrion] + H+_p+1 [mitochondrion] + 2-oxobutanoate [mitochondrion] + 0.169605 prot_Q6CDI5 [cytoplasm] -> (S)-2-acetyl-2-hydroxybutanoate [mitochondrion] + CO2 [mitochondrion]. 2-aceto-2-hydroxybutanoate synthase, encoded by YALI0C00253g.
- NADPH [mitochondrion] + H+_p+1 [mitochondrion] + (S)-2-acetyl-2-hydroxybutanoate [mitochondrion] + 12.517 prot_Q6CAF8 [cytoplasm] -> NADP(+) [mitochondrion] + (2R,3R)-2,3-dihydroxy-3-methylpentanoate [mitochondrion]. ketol-acid reductoisomerase (2-aceto-2-hydroxybutanoate), encoded by YALI0D03135g.
- (2R,3R)-2,3-dihydroxy-3-methylpentanoate [mitochondrion] + 1.47833 prot_Q6CAY2 [cytoplasm] -> H2O [mitochondrion] + (S)-3-methyl-2-oxopentanoate [mitochondrion]. dihydroxy-acid dehydratase (2,3-dihydroxy-3-methylpentanoate), encoded by YALI0C23408g.
- pyruvate [mitochondrion] + H+_p+1 [mitochondrion] + 2-oxobutanoate [mitochondrion] + 0.0731221 prot_Q6CCG2 [cytoplasm] + 0.169605 prot_Q6CDI5 [cytoplasm] -> (S)-2-acetyl-2-hydroxybutanoate [mitochondrion] + CO2 [mitochondrion]. 2-aceto-2-hydroxybutanoate synthase, encoded by YALI0C09636g and YALI0C00253g.
- H+_p+1 [mitochondrion] + (2S)-2-isopropyl-3-oxosuccinate [mitochondrion] + 0.34153 prot_Q6CAN4 [cytoplasm] -> CO2 [mitochondrion] + 4-methyl-2-oxopentanoate [mitochondrion]. 2-oxo-4-methyl-3-carboxypentanoate decarboxylation, encoded by YALI0D01265g.
- 2 pyruvate [mitochondrion] + H+_p+1 [mitochondrion] + 0.169605 prot_Q6CDI5 [cytoplasm] -> 2-acetyllactic acid [mitochondrion] + CO2 [mitochondrion]. acetolactate synthase, encoded by YALI0C00253g.
- 2 pyruvate [mitochondrion] + H+_p+1 [mitochondrion] + 0.0731221 prot_Q6CCG2 [cytoplasm] + 0.169605 prot_Q6CDI5 [cytoplasm] -> 2-acetyllactic acid [mitochondrion] + CO2 [mitochondrion]. acetolactate synthase, encoded by YALI0C09636g and YALI0C00253g.
- L-valine [mitochondrion] + tRNA(Val), mitchondrial [mitochondrion] + ATP [mitochondrion] + 0.655356 prot_Q6C109 [cytoplasm] -> Val-tRNA(Val)_C20H30N6O11PR(C5H8O6PR)n [mitochondrion] + diphosphate [mitochondrion] + AMP [mitochondrion]. valyl-tRNA synthetase, encoded by YALI0F20218g.
- 2-oxoglutarate + L-isoleucine + 0.0110036 prot_Q6CAN4 -> L-glutamate + (S)-3-methyl-2-oxopentanoate in the cytoplasm. isoleucine transaminase, encoded by YALI0D01265g. Closed in the default model.
- ATP + L-isoleucine + tRNA(Ile) + 0.427957 prot_Q6CIA2 -> diphosphate + Ile-tRNA(Ile)_C21H32N6O11PR(C5H8O6PR)n + AMP in the cytoplasm. isoleucyl-tRNA synthetase, encoded by YALI0A00264g.
- 2-oxoglutarate + L-leucine + 0.0131725 prot_Q6CAN4 -> L-glutamate + 4-methyl-2-oxopentanoate in the cytoplasm. leucine transaminase, encoded by YALI0D01265g. Closed in the default model.
- ATP + L-leucine + tRNA(Leu) + 0.913178 prot_Q6C4Q2 -> diphosphate + Leu-tRNA(Leu)_C21H32N6O11PR(C5H8O6PR)n + AMP in the cytoplasm. leucyl-tRNA synthetase, encoded by YALI0E24607g.